Cardiolipin Biosynthesis CL(22:5(7Z,10Z,13Z,16Z,19Z)/22:5(7Z,10Z,13Z,16Z,19Z)/22:5(7Z,10Z,13Z,16Z,19Z)/22:6(4Z,7Z,10Z,13Z,16Z,19Z)) (SMP0072553, PW073569)

Organism: Mus musculus
Category: Metabolic

Summary:
Cardiolipin (CL) is an important component of the inner mitochondrial membrane where it constitutes about 20% of the total lipid composition. It is essential for the optimal function of numerous enzymes that are involved in mitochondrial energy metabolism (Wikipedia). Cardiolipin biosynthesis occurs mainly in the mitochondria, but there also exists an alternative synthesis route for CDP-diacylglycerol that takes place in the endoplasmic reticulum. This second route may supplement this pathway. All membrane-localized enzymes are coloured dark green in the image. First, dihydroxyacetone phosphate (or glycerone phosphate) from glycolysis is used by the cytosolic enzyme glycerol-3-phosphate dehydrogenase [NAD(+)] to synthesize sn-glycerol 3-phosphate. Second, the mitochondrial outer membrane enzyme glycerol-3-phosphate acyltransferase esterifies an acyl-group to the sn-1 position of sn-glycerol 3-phosphate to form 1-acyl-sn-glycerol 3-phosphate (lysophosphatidic acid or LPA). Third, the enzyme 1-acyl-sn-glycerol-3-phosphate acyltransferase converts LPA into phosphatidic acid (PA or 1,2-diacyl-sn-glycerol 3-phosphate) by esterifying an acyl-group to the sn-2 position of the glycerol backbone. PA is then transferred to the inner mitochondrial membrane to continue cardiolipin synthesis. Fourth, magnesium-dependent phosphatidate cytidylyltransferase catalyzes the conversion of PA into CDP-diacylglycerol. Fifth, CDP-diacylglycerol--glycerol-3-phosphate 3-phosphatidyltransferase synthesizes phosphatidylglycerophosphate (PGP). Sixth, phosphatidylglycerophosphatase and protein-tyrosine phosphatase dephosphorylates PGP to form phosphatidylglycerol (PG). Last, cardiolipin synthase catalyzes the synthesis of cardiolipin by transferring a phosphatidyl group from a second CDP-diacylglycerol to PG. It requires a divalent metal cation cofactor.

Proteins:
Glycerol-3-phosphate acyltransferase 1, mitochondrial (Gpam, Q61586); Phosphatidylglycerophosphatase and protein-tyrosine phosphatase 1 (Ptpmt1, Q66GT5); CDP-diacylglycerol--glycerol-3-phosphate 3-phosphatidyltransferase, mitochondrial (Pgs1, Q8BHF7); Phosphatidate cytidylyltransferase 2 (Cds2, Q99L43); 1-acyl-sn-glycerol-3-phosphate acyltransferase epsilon (Agpat5, Q9D1E8); Cardiolipin synthase (CMP-forming) (Crls1, Q80ZM8); Glycerol-3-phosphate dehydrogenase [NAD(+)], cytoplasmic (Gpd1, P13707)

Metabolites:
CDP-DG(22:5(7Z,10Z,13Z,16Z,19Z)/22:5(7Z,10Z,13Z,16Z,19Z)); CDP-DG(22:5(7Z,10Z,13Z,16Z,19Z)/22:6(4Z,7Z,10Z,13Z,16Z,19Z)); CL(22:5(7Z,10Z,13Z,16Z,19Z)/22:5(7Z,10Z,13Z,16Z,19Z)/22:5(7Z,10Z,13Z,16Z,19Z)/22:6(4Z,7Z,10Z,13Z,16Z,19Z)); Clupanodonoyl-CoA; Coenzyme A; Cytidine monophosphate; Cytidine triphosphate; Dihydroxyacetone phosphate; Glycerol 3-phosphate; Hydrogen Ion; LPA(22:5(7Z,10Z,13Z,16Z,19Z)/0:0); NAD; NADH; PA(22:5(7Z,10Z,13Z,16Z,19Z)/22:5(7Z,10Z,13Z,16Z,19Z)); PG(22:5(7Z,10Z,13Z,16Z,19Z)/22:5(7Z,10Z,13Z,16Z,19Z)); PGP(22:5(7Z,10Z,13Z,16Z,19Z)/22:5(7Z,10Z,13Z,16Z,19Z)); Phosphate; Pyrophosphate; Water

Reactions and transport:
1. NADH + Dihydroxyacetone phosphate + Hydrogen Ion => NAD + Glycerol 3-phosphate; catalyst: Glycerol-3-phosphate dehydrogenase [NAD(+)], cytoplasmic (Gpd1)
2. Clupanodonoyl-CoA + Glycerol 3-phosphate => Coenzyme A + LPA(22:5(7Z,10Z,13Z,16Z,19Z)/0:0); catalyst: Glycerol-3-phosphate acyltransferase 1, mitochondrial (Gpam)
3. Clupanodonoyl-CoA + LPA(22:5(7Z,10Z,13Z,16Z,19Z)/0:0) => Coenzyme A + PA(22:5(7Z,10Z,13Z,16Z,19Z)/22:5(7Z,10Z,13Z,16Z,19Z)); catalyst: 1-acyl-sn-glycerol-3-phosphate acyltransferase epsilon (Agpat5)
4. Transport: PA(22:5(7Z,10Z,13Z,16Z,19Z)/22:5(7Z,10Z,13Z,16Z,19Z)) [Mitochondrial Outer Membrane] => PA(22:5(7Z,10Z,13Z,16Z,19Z)/22:5(7Z,10Z,13Z,16Z,19Z)) [Mitochondrial Inner Membrane]
5. Cytidine triphosphate + PA(22:5(7Z,10Z,13Z,16Z,19Z)/22:5(7Z,10Z,13Z,16Z,19Z)) => CDP-DG(22:5(7Z,10Z,13Z,16Z,19Z)/22:5(7Z,10Z,13Z,16Z,19Z)) + Pyrophosphate; catalyst: Phosphatidate cytidylyltransferase 2 (Cds2); EC 2.7.7.41
6. CDP-DG(22:5(7Z,10Z,13Z,16Z,19Z)/22:5(7Z,10Z,13Z,16Z,19Z)) + Glycerol 3-phosphate => Cytidine monophosphate + PGP(22:5(7Z,10Z,13Z,16Z,19Z)/22:5(7Z,10Z,13Z,16Z,19Z)); catalyst: CDP-diacylglycerol--glycerol-3-phosphate 3-phosphatidyltransferase, mitochondrial (Pgs1); EC 2.7.8.5
7. Water + PGP(22:5(7Z,10Z,13Z,16Z,19Z)/22:5(7Z,10Z,13Z,16Z,19Z)) => PG(22:5(7Z,10Z,13Z,16Z,19Z)/22:5(7Z,10Z,13Z,16Z,19Z)) + Phosphate; catalyst: Phosphatidylglycerophosphatase and protein-tyrosine phosphatase 1 (Ptpmt1)
8. PG(22:5(7Z,10Z,13Z,16Z,19Z)/22:5(7Z,10Z,13Z,16Z,19Z)) + CDP-DG(22:5(7Z,10Z,13Z,16Z,19Z)/22:6(4Z,7Z,10Z,13Z,16Z,19Z)) => Cytidine monophosphate + CL(22:5(7Z,10Z,13Z,16Z,19Z)/22:5(7Z,10Z,13Z,16Z,19Z)/22:5(7Z,10Z,13Z,16Z,19Z)/22:6(4Z,7Z,10Z,13Z,16Z,19Z)); catalyst: Cardiolipin synthase (CMP-forming) (Crls1)

Linked pathways:
Glycolysis via Dihydroxyacetone phosphate